682147.3 (emmamglass/bacterialvaginosis_interactions): One carbon pool by folate
Organism: Gardnerella vaginalis AMD
14 reactions and 9 genes.
The model file names no subsystems; reactions are grouped by the subsystem or pathway that their identifiers have in BiGG, VMH, KEGG or MetaCyc, so a group may be only a fragment of its pathway.
Identifiers like lpil:LIP_0154 are KEGG genes, often of other species, which seem to stand in for this genome's matching genes.

reaction | equation | compartment | EC | gene rule | PMID
5-Formyltetrahydrofolate Cyclo-Ligase | 5-Formyltetrahydrofolate + ATP => 5-10-Methenyltetrahydrofolate + ADP + Phosphate | cytosol | 6.3.3.2 | lpil:LIP_0154 | -
N2-Formyl-N1-(5-phospho-D-ribosyl)glycinamide formyltransferase | 2 H+ + Tetrahydrofolate + N-Formyl-GAR <=> H2O + 5-10-Methenyltetrahydrofolate + GAR | cytosol | 2.1.2.2 | gva:HMPREF0424_1029 | -
Methenyltetrahydrofolate Cyclohydrolase | H+ + 10-Formyltetrahydrofolate <=> H2O + 5-10-Methenyltetrahydrofolate | cytosol | 3.5.4.9 | gva:HMPREF0424_0600 | -
Methylenetetrahydrofolate Dehydrogenase (Nadp+) | NADPH + 5-10-Methenyltetrahydrofolate <=> NADP + 5-10-Methylenetetrahydrofolate | cytosol | 1.5.1.5 | gva:HMPREF0424_0600 | -
5-Methyltetrahydrofolate:Nad+ Oxidoreductase | NADH + 5-10-Methylenetetrahydrofolate + H+ <=> NAD + 5-Methyltetrahydrofolate | cytosol | 1.5.1.20 | gva:HMPREF0424_0933 | -
5,10-methylenetetrahydrofolate reductase (FADH)-(NADP) | NADPH + H+ + 5-10-Methylenetetrahydrofolate <=> NADP + 5-Methyltetrahydrofolate | cytosol | 1.5.1.20 | gva:HMPREF0424_0933 | -
Formate--Tetrahydrofolate Ligase | ATP + Formate + Tetrahydrofolate <=> 10-Formyltetrahydrofolate + ADP + Phosphate | cytosol | 6.3.4.3 | gva:HMPREF0424_1261 | -
10-Formyltetrahydrofolate:L-methionyl-tRNA N-formyltransferase | L-Methionyl-tRNA + 10-Formyltetrahydrofolate <=> N-Formylmethionyl-tRNA + H+ + Tetrahydrofolate | cytosol | 2.1.2.9 | thep:DYI95_004580 or gva:HMPREF0424_0899 or tmr:Tmar_0918 | -
5,6,7,8-Tetrahydrofolate:Nadp+ Oxidoreductase | Folate + 2 NADPH + 2 H+ <=> 2 NADP + Tetrahydrofolate | cytosol | 1.5.1.3 | gva:HMPREF0424_0405 | -
5,6,7,8-tetrahydrofolate:NADP+ oxidoreductase | NADP + Tetrahydrofolate <=> NADPH + H+ + Dihydrofolate | cytosol | 1.5.1.3 | gva:HMPREF0424_0405 | -
Dihydrofolate:NAD+ oxidoreductase | Dihydrofolate + NAD <=> NADH + H+ + Folate | cytosol | 1.5.1.3 | gva:HMPREF0424_0405 | -
5,6,7,8-Tetrahydrofolate:NAD+ oxidoreductase | 2 NAD + Tetrahydrofolate <=> 2 NADH + 2 H+ + Folate | cytosol | 1.5.1.3 | gva:HMPREF0424_0405 | -
Dihydrofolate:NADP+ oxidoreductase | NADP + Dihydrofolate <=> NADPH + H+ + Folate | cytosol | 1.5.1.3 | gva:HMPREF0424_0405 | -
5,6,7,8-Tetrahydrofolate:NAD+ oxidoreductase | NADH + H+ + Dihydrofolate <=> NAD + Tetrahydrofolate | cytosol | 1.5.1.3 | gva:HMPREF0424_0405 | -